# Cardiolipin Biosynthesis CL(i-12:0/17:0/23:0/23:0) (SMP0302728)

Organism: Mus musculus
Category: Metabolite Pathway / Metabolic

## Summary
Cardiolipin (CL) is an important component of the inner mitochondrial membrane where it constitutes about 20% of the total lipid composition. It is essential for the optimal function of numerous enzymes that are involved in mitochondrial energy metabolism (Wikipedia). Cardiolipin biosynthesis occurs mainly in the mitochondria, but there also exists an alternative synthesis route for CDP-diacylglycerol that takes place in the endoplasmic reticulum. This second route may supplement this pathway. All membrane-localized enzymes are coloured dark green in the image. First, dihydroxyacetone phosphate (or glycerone phosphate) from glycolysis is used by the cytosolic enzyme glycerol-3-phosphate dehydrogenase [NAD(+)] to synthesize sn-glycerol 3-phosphate. Second, the mitochondrial outer membrane enzyme glycerol-3-phosphate acyltransferase esterifies an acyl-group to the sn-1 position of sn-glycerol 3-phosphate to form 1-acyl-sn-glycerol 3-phosphate (lysophosphatidic acid or LPA). Third, the enzyme 1-acyl-sn-glycerol-3-phosphate acyltransferase converts LPA into phosphatidic acid (PA or 1,2-diacyl-sn-glycerol 3-phosphate) by esterifying an acyl-group to the sn-2 position of the glycerol backbone. PA is then transferred to the inner mitochondrial membrane to continue cardiolipin synthesis. Fourth, magnesium-dependent phosphatidate cytidylyltransferase catalyzes the conversion of PA into CDP-diacylglycerol. Fifth, CDP-diacylglycerol--glycerol-3-phosphate 3-phosphatidyltransferase synthesizes phosphatidylglycerophosphate (PGP). Sixth, phosphatidylglycerophosphatase and protein-tyrosine phosphatase dephosphorylates PGP to form phosphatidylglycerol (PG). Last, cardiolipin synthase catalyzes the synthesis of cardiolipin by transferring a phosphatidyl group from a second CDP-diacylglycerol to PG. It requires a divalent metal cation cofactor.

## References
PMID 3027100, PMID 3755721, PMID 3015943, PMID 1721057, PMID 16682971, PMID 16141072